One subsystem of Path2Models BMID000000140912, a genome-scale metabolic model of Dictyoglomus thermophilum (strain ATCC 35947 / DSM 3960 / H-6-12): 19 reactions and 24 genes.
The model assigns no subsystems; reactions are grouped by the KEGG pathway of their KEGG reaction, so a group may be only a fragment of its pathway. Arrows are two-way because the pipeline did not curate directions.

reaction | equation | compartment | EC | gene rule | PMID
D-fructose-1,6-bisphosphate D-glyceraldehyde-3-phosphate-lyase (glycerone-phosphate-forming) | D-fructofuranose 1,6-bisphosphate(4-) <=> D-glyceraldehyde 3-phosphate + glycerone phosphate | intracellular | 4.1.2.13 | DICTH_1737 or MetaCyc_GHF9_1721_MONOMER | -
D-glyceraldehyde-3-phosphate:NAD+ oxidoreductase (phosphorylating) | H(+) + NADH(2-) + 3-phosphonato-D-glyceroyl phosphate(4-) <=> D-glyceraldehyde 3-phosphate + NAD(+) + phosphate | intracellular | 1.2.1.12, 1.2.1.13, 1.2.1.59 | DICTH_1453 or MetaCyc_GHF9_1440_MONOMER | -
D-glyceraldehyde-3-phosphate aldose-ketose-isomerase | glycerone phosphate <=> D-glyceraldehyde 3-phosphate | intracellular | 5.3.1.1 | DICTH_1005 or MetaCyc_GHF9_998_MONOMER | -
Sedoheptulose-7-phosphate:D-glyceraldehyde-3-phosphate glycolaldehyde transferase | sedoheptulose 7-phosphate(2-) + D-glyceraldehyde 3-phosphate <=> D-xylulose 5-phosphate(2-) + D-ribose 5-phosphate | intracellular | 2.2.1.1 | DICTH_1910 or MetaCyc_GHF9_1892_MONOMER | -
D-ribose-5-phosphate aldose-ketose-isomerase | D-ribulose 5-phosphate(2-) <=> D-ribose 5-phosphate | intracellular | 5.3.1.20, 5.3.1.6 | DICTH_0651 or MetaCyc_GHF9_645_MONOMER | -
D-Ribulose-5-phosphate 3-epimerase | D-xylulose 5-phosphate(2-) <=> D-ribulose 5-phosphate(2-) | intracellular | 5.1.3.1 | DICTH_1329 or MetaCyc_GHF9_1316_MONOMER | -
D-Fructose 6-phosphate:D-glyceraldehyde-3-phosphate glycolaldehyde transferase | D-xylulose 5-phosphate(2-) + D-erythrose 4-phosphate(2-) <=> D-glyceraldehyde 3-phosphate + beta-D-fructofuranose 6-phosphate(2-) | intracellular | 2.2.1.1 | DICTH_1910 or MetaCyc_GHF9_1892_MONOMER | -
D-glyceraldehyde-3-phosphate:NADP+ oxidoreductase (phosphorylating) | H(+) + 3-phosphonato-D-glyceroyl phosphate(4-) + NADPH <=> NADP(+) + D-glyceraldehyde 3-phosphate + phosphate | intracellular | 1.2.1.13, 1.2.1.59 | DICTH_1453 | -
D-Xylulose 5-phosphate D-glyceraldehyde-3-phosphate-lyase (adding phosphate; acetyl-phosphate-forming) | H2O + acetyl phosphate(2-) + D-glyceraldehyde 3-phosphate <=> D-xylulose 5-phosphate(2-) + phosphate | intracellular | 4.1.2.22, 4.1.2.9 | MetaCyc_GHF9_95_MONOMER | -
(S)-Malate:NADP+ oxidoreductase(oxaloacetate-decarboxylating) | CO(2) + pyruvate + NADPH <=> NADP(+) + (S)-malate | intracellular | 1.1.1.38, 1.1.1.39, 1.1.1.40, 4.1.1.3 | MetaCyc_GHF9_816_MONOMER | -
(S)-malate:NAD+ oxidoreductase (decarboxylating) | NAD(+) + (S)-malate <=> NADH(2-) + CO(2) + pyruvate | intracellular | 1.1.1.38, 1.1.1.39, 1.1.1.40, 4.1.1.3 | DICTH_0823 or MetaCyc_GHF9_816_MONOMER | -
phosphate:oxaloacetate carboxy-lyase (adding phosphate;phosphoenolpyruvate-forming) | H(+) + oxaloacetate + phosphate <=> CO(2) + H2O + phosphoenolpyruvate | intracellular | 4.1.1.31 | DICTH_0332 | -
ATP:oxaloacetate carboxy-lyase (transphosphorylating;phosphoenolpyruvate-forming) | CO(2) + ADP + phosphoenolpyruvate <=> ATP + oxaloacetate | intracellular | 4.1.1.49 | DICTH_0332 | -
(S)-malate:NAD+ oxidoreductase | H(+) + NADH(2-) + oxaloacetate <=> NAD(+) + (S)-malate | intracellular | 1.1.1.299, 1.1.1.37, 1.1.1.38 | MetaCyc_GHF9_537_MONOMER | -
ATP:pyruvate,phosphate phosphotransferase | pyruvate + ATP + phosphate <=> H(+) + diphosphate(3-) + AMP + phosphoenolpyruvate | intracellular | 2.7.9.1 | DICTH_1202 or MetaCyc_GHF9_1190_MONOMER | -
L-Alanine:2-oxoglutarate aminotransferase | pyruvate + L-glutamate <=> 2-oxoglutarate + L-alanine zwitterion | intracellular | 2.6.1.2 | DICTH_0907 | -
D-Fructose-1,6-bisphosphate 1-phosphohydrolase | H2O + D-fructofuranose 1,6-bisphosphate(4-) <=> beta-D-fructofuranose 6-phosphate(2-) + phosphate | intracellular | 3.1.3.11 | DICTH_1276 or DICTH_1280 | -
Sedoheptulose 1,7-bisphosphate D-glyceraldehyde-3-phosphate-lyase | D-erythrose 4-phosphate(2-) + glycerone phosphate <=> sedoheptulose 1,7-bisphosphate(4-) | intracellular | 4.1.2.-, 4.1.2.13 | DICTH_1737 | -
ATP:3-phospho-D-glycerate 1-phosphotransferase | 3-phosphonato-D-glyceroyl phosphate(4-) + ADP <=> 3-phospho-D-glycerate + ATP | intracellular | 2.7.2.3 | DICTH_1003 or MetaCyc_GHF9_996_MONOMER | -

Genes: DICTH_1737, MetaCyc_GHF9_1721_MONOMER, DICTH_1453, MetaCyc_GHF9_1440_MONOMER, DICTH_1005, MetaCyc_GHF9_998_MONOMER, DICTH_1003, MetaCyc_GHF9_996_MONOMER, DICTH_1910, MetaCyc_GHF9_1892_MONOMER, DICTH_0651, MetaCyc_GHF9_645_MONOMER, DICTH_1329, MetaCyc_GHF9_1316_MONOMER, DICTH_0332, DICTH_1202, MetaCyc_GHF9_1190_MONOMER, DICTH_0823, MetaCyc_GHF9_816_MONOMER, DICTH_1276, DICTH_1280, DICTH_0907, MetaCyc_GHF9_95_MONOMER, MetaCyc_GHF9_537_MONOMER

Subsystem: Carbon fixation in photosynthetic organisms